One subsystem of KBase model GCF_000565195.1, a genome-scale metabolic model of Spiroplasma mirum ATCC 29335: 12 reactions and 3 genes.
The model file names no subsystems; reactions are grouped by the subsystem or pathway that their identifiers have in BiGG, VMH, KEGG or MetaCyc, so a group may be only a fragment of its pathway.

1. 2,3-Dihydroxy-3-methylbutanoate:NADP+ oxidoreductase (isomerizing), EC 1.1.1.86
   NADPH + H+ + ALCTT → NADP + 2,3-Dihydroxy-isovalerate  (cytosol)

2. 2,3-Dihydroxy-3-methylbutanoate hydro-lyase, EC 4.2.1.9
   2,3-Dihydroxy-isovalerate → H2O + 3-Methyl-2-oxobutanoate  (cytosol)

3. 5,10-Methylenetetrahydrofolate:3-methyl-2-oxobutanoate hydroxymethyltransferase, EC 2.1.2.11
   H2O + 3-Methyl-2-oxobutanoate + 5-10-Methylenetetrahydrofolate → Tetrahydrofolate + 2-Dehydropantoate  (cytosol)

4. (R)-Pantoate:NADP+ 2-oxidoreductase, EC 1.1.1.169
   NADPH + H+ + 2-Dehydropantoate → NADP + Pantoate  (cytosol)

5. Pantothenate amidohydrolase, EC 3.5.1.22
   beta-Alanine + Pantoate → H2O + PAN  (cytosol)

6. ATP:pantothenate 4'-phosphotransferase, EC 2.7.1.33
   ATP + PAN ⇌ ADP + H+ + 4-phosphopantothenate  (cytosol)
   Genes: P344_RS03580

7. (R)-4'-Phosphopantothenate:L-cysteine ligase, EC 6.3.2.5
   CTP + L-Cysteine + 4-phosphopantothenate → PPi + CMP + 2 H+ + (R)-4'-Phosphopantothenoyl-L-cysteine  (cytosol)
   Genes: P344_RS03585

8. N-[(R)-4'-Phosphopantothenoyl]-L-cysteine carboxy-lyase, EC 4.1.1.36
   H+ + (R)-4'-Phosphopantothenoyl-L-cysteine → CO2 + Phosphopantetheine  (cytosol)
   Genes: P344_RS03585

9. ATP:pantetheine-4'-phosphate adenylyltransferase, EC 2.7.7.3
   ATP + Phosphopantetheine ⇌ PPi + Dephospho-CoA  (cytosol)
   Genes: P344_RS01175

10. ATP:dephospho-CoA 3'-phosphotransferase, EC 2.7.1.24
   ATP + Dephospho-CoA → ADP + CoA + H+  (cytosol)

11. [Acyl-carrier-protein] 4'-pantetheine-phosphohydrolase, EC 3.1.4.14
   2 H+ + Phosphopantetheine + apo-ACP → H2O + ACP  (cytosol)

12. (R)-4'-Phosphopantothenate:L-cysteine ligase, EC 6.3.2.5, 6.3.2.51
   ATP + L-Cysteine + 4-phosphopantothenate → PPi + AMP + 2 H+ + (R)-4'-Phosphopantothenoyl-L-cysteine  (cytosol)
   Genes: P344_RS03585

Genes: P344_RS03585, P344_RS01175, P344_RS03580

Subsystem: Pantothenate and CoA biosynthesis